A KEGG organism pathway
Organism: Achromobacter xylosoxidans NBRC 15126 = ATCC 27061 (Prokaryotes > Bacteria > Betaproteobacteria > Achromobacter)
The steps and any description are KEGG's general ones. This genome's genes are matched to them by orthology.
Only part of this genome's gene assignments is listed here.

[Reaction sequence 1]
1. Nitrate => Nitrite. Nitrite + Acceptor + H2O <=> Nitrate + Reduced acceptor (R00798, EC 1.7.99.-). Catalysed by nitrate reductase / nitrite oxidoreductase, alpha subunit: AX27061_3082; nitrate reductase / nitrite oxidoreductase, beta subunit: AX27061_3081; nitrate reductase gamma subunit: AX27061_3079; nitrate reductase (cytochrome), electron transfer subunit: AX27061_2259. Alternatively: Nitrate + Hydroquinone <=> Nitrite + Quinone + H2O (R09497, EC 1.7.5.1). Catalysed by nitrate reductase / nitrite oxidoreductase, alpha subunit: AX27061_3082; nitrate reductase / nitrite oxidoreductase, beta subunit: AX27061_3081; nitrate reductase gamma subunit: AX27061_3079.
2. Nitrite => Ammonia. Ammonia + 3 NAD+ + 2 H2O <=> Nitrite + 3 NADH + 3 H+ (R00787, EC 1.7.1.15). Catalysed by nitrite reductase (NADH) large subunit: AX27061_5175.

[Further reactions]
- Ammonia => L-Glutamine. ATP + L-Glutamate + Ammonia <=> ADP + Orthophosphate + L-Glutamine (R00253, EC 6.3.1.2). Catalysed by glutamine synthetase: AX27061_6039.
- L-Glutamate <=> Ammonia. L-Glutamate + NAD+ + H2O <=> 2-Oxoglutarate + Ammonia + NADH + H+ (R00243, EC 1.4.1.3). Catalysed by glutamate dehydrogenase (NAD(P)+): AX27061_2535.
- L-Glutamate <=> Ammonia. L-Glutamate + NADP+ + H2O <=> 2-Oxoglutarate + Ammonia + NADPH + H+ (R00248, EC 1.4.1.13, 1.4.1.3, 1.4.1.4). Catalysed by glutamate dehydrogenase (NAD(P)+): AX27061_2535; glutamate dehydrogenase (NADP+): AX27061_5791; glutamate synthase (NADPH) large chain: AX27061_0220; glutamate synthase (NADPH) small chain: AX27061_0219.
- L-Glutamine => L-Glutamate. 2 L-Glutamate + NADP+ <=> L-Glutamine + 2-Oxoglutarate + NADPH + H+ (R00114, EC 1.4.1.13). Catalysed by glutamate synthase (NADPH) large chain: AX27061_0220; glutamate synthase (NADPH) small chain: AX27061_0219.
- CO2 => HCO3-. HCO3- + H+ <=> CO2 + H2O (R10092, EC 4.2.1.1). Catalysed by carbonic anhydrase: AX27061_3076.
- Formamide => Ammonia + Formate. Formamide + H2O <=> Formate + Ammonia (R00524, EC 3.5.1.49). Catalysed by formamidase: AX27061_3993.
- Nitrile => Ammonia. Nitrile + 2 H2O <=> Carboxylate + Ammonia (R00540, EC 3.5.5.1). Catalysed by nitrilase: AX27061_0461, AX27061_1293.

[Other genes on the map]
- AX27061_3084: Nitrate\/nitrite transporter [K02575]
- AX27061_3085: Nitrate\/nitrite transporter [K02575]
- AX27061_4099: Cyanate ABC transporter, substrate binding protein [K15576]
- AX27061_4944: Nitrate ABC transporter, nitrate-binding protein [K15576]
- AX27061_4100: Cyanate ABC transporter, permease protein [K15577]
- AX27061_4943: Nitrate ABC transporter, permease protein [K15577]
- AX27061_4101: Cyanate ABC transporter, ATP-binding protein [K15578; EC 7.3.2.4]
- AX27061_4942: Nitrate ABC transporter, ATP-binding protein [K15578; EC 7.3.2.4]

Name of this pathway: Nitrogen metabolism - Achromobacter xylosoxidans NBRC 15126 = ATCC 27061
KEGG pathway axn00910
Class: Metabolism > Energy metabolism

[Modules complete in this genome]
- Dissimilatory nitrate reduction, nitrate => ammonia (M00530)
